AGORA2 Streptococcus pneumoniae 2071004: Cholesterol metabolism
Organism: Streptococcus pneumoniae 2071004
3 reactions and 2 genes.

1. Dimethylallyltranstransferase, EC 2.5.1.1
   Dimethylallyl diphosphate + Isopentenyl diphosphate -> Geranyl diphosphate + Diphosphate  (cytosol)
   Genes: unknown gene and AMCSP07_RS08650 and unknown genes

2. Geranyltranstransferase, EC 2.5.1.10
   Geranyl diphosphate + Isopentenyl diphosphate -> Farnesyl diphosphate + Diphosphate  (cytosol)
   Genes: unknown genes and AMCSP07_RS08650 and unknown gene

3. Farnesyltranstransferase (Trans, Trans, Cis-Geranylgeranyl Diphosphate-Generating), EC 2.5.1.-
   Farnesyl diphosphate + Isopentenyl diphosphate -> Diphosphate + trans,trans,cis-Geranylgeranyl diphosphate  (cytosol)
   Genes: AMCSP07_RS04535